One subsystem of Lactobacillus crispatus strain UMNLC10 (Tjmoutinho/Lactobacillus), a genome-scale metabolic model of Lactobacillus crispatus: 17 reactions and 22 genes.
The model file names no subsystems; reactions are grouped by the subsystem or pathway that their identifiers have in BiGG, VMH, KEGG or MetaCyc, so a group may be only a fragment of its pathway.

- ATP + Oxaloacetate => ADP + CO2 + Phosphoenolpyruvate in the cytosol. ATP:oxaloacetate carboxy-lyase (transphosphorylating;phosphoenolpyruvate-forming) (EC 4.1.1.49), encoded by 47770__SBML_DOTKSBML_DOT__peg_._6.
- Oxaloacetate + ITP <=> CO2 + Phosphoenolpyruvate + IDP in the cytosol. ITP:oxaloacetate carboxy-lyase (adding ITP; phosphoenolpyruvate-forming) (EC 4.1.1.32), encoded by 47770__SBML_DOTKSBML_DOT__peg_._553.
- ATP + Pyruvate <=> ADP + Phosphoenolpyruvate + H+ in the cytosol. ATP:pyruvate 2-O-phosphotransferase (EC 2.7.1.40), encoded by 47770__SBML_DOTKSBML_DOT__peg_._570.
- 2-Phospho-D-glycerate <=> H2O + Phosphoenolpyruvate in the cytosol. 2-phospho-D-glycerate hydro-lyase (phosphoenolpyruvate-forming) (EC 4.2.1.11), encoded by 47770__SBML_DOTKSBML_DOT__peg_._466.
- H2O + Salicin-6P => beta-D-Glucose 6-phosphate + Saligenin in the cytosol. Salicin 6-phosphate glucohydrolase (EC 3.2.1.86), encoded by (47770__SBML_DOTKSBML_DOT__peg_._1802 or 47770__SBML_DOTKSBML_DOT__peg_._1803 or 47770__SBML_DOTKSBML_DOT__peg_._2046 or 47770__SBML_DOTKSBML_DOT__peg_._267 or 47770__SBML_DOTKSBML_DOT__peg_._457 or 47770__SBML_DOTKSBML_DOT__peg_._462) or (47770__SBML_DOTKSBML_DOT__peg_._1802 or 47770__SBML_DOTKSBML_DOT__peg_._1803 or 47770__SBML_DOTKSBML_DOT__peg_._2046 or 47770__SBML_DOTKSBML_DOT__peg_._267 or 47770__SBML_DOTKSBML_DOT__peg_._457 or 47770__SBML_DOTKSBML_DOT__peg_._462).
- beta-D-Glucose 6-phosphate <=> D-fructose-6-phosphate in the cytosol. beta-D-Glucose 6-phosphate ketol-isomerase (EC 5.3.1.9), encoded by 47770__SBML_DOTKSBML_DOT__peg_._291.
- D-glucose-6-phosphate <=> beta-D-Glucose 6-phosphate in the cytosol. alpha-D-Glucose 6-phosphate ketol-isomerase (EC 5.1.3.15, 5.3.1.9), encoded by 47770__SBML_DOTKSBML_DOT__peg_._291.
- NAD + Phosphate + Glyceraldehyde3-phosphate <=> NADH + H+ + 1,3-Bisphospho-D-glycerate in the cytosol. D-Glyceraldehyde-3-phosphate:NAD+ oxidoreductase(phosphorylating) (EC 1.2.1.12, 1.2.1.59), encoded by 47770__SBML_DOTKSBML_DOT__peg_._243.
- ATP + 3-Phosphoglycerate <=> ADP + 1,3-Bisphospho-D-glycerate in the cytosol. ATP:3-phospho-D-glycerate 1-phosphotransferase (EC 2.7.2.3), encoded by 47770__SBML_DOTKSBML_DOT__peg_._244.
- Oxaloacetate + GTP => CO2 + GDP + Phosphoenolpyruvate in the cytosol. GTP:oxaloacetate carboxy-lyase (adding GTP;phosphoenolpyruvate-forming) (EC 4.1.1.32), encoded by 47770__SBML_DOTKSBML_DOT__peg_._553.
- NAD + L-Lactate <=> NADH + Pyruvate + H+ in the cytosol. (S)-Lactate:NAD+ oxidoreductase (EC 1.1.1.27), encoded by (47770__SBML_DOTKSBML_DOT__peg_._1265 or 47770__SBML_DOTKSBML_DOT__peg_._525 or 47770__SBML_DOTKSBML_DOT__peg_._602) or (47770__SBML_DOTKSBML_DOT__peg_._1265 or 47770__SBML_DOTKSBML_DOT__peg_._525 or 47770__SBML_DOTKSBML_DOT__peg_._602).
- Glyceraldehyde3-phosphate <=> Glycerone-phosphate in the cytosol. D-glyceraldehyde-3-phosphate aldose-ketose-isomerase (EC 5.3.1.1), encoded by 47770__SBML_DOTKSBML_DOT__peg_._245.
- H2O + Arbutin-6P => Quinol + beta-D-Glucose 6-phosphate in the cytosol. Arbutin 6-phosphate glucohydrolase (EC 3.2.1.86), encoded by (47770__SBML_DOTKSBML_DOT__peg_._1802 or 47770__SBML_DOTKSBML_DOT__peg_._1803 or 47770__SBML_DOTKSBML_DOT__peg_._2046 or 47770__SBML_DOTKSBML_DOT__peg_._267 or 47770__SBML_DOTKSBML_DOT__peg_._457 or 47770__SBML_DOTKSBML_DOT__peg_._462) or (47770__SBML_DOTKSBML_DOT__peg_._1802 or 47770__SBML_DOTKSBML_DOT__peg_._1803 or 47770__SBML_DOTKSBML_DOT__peg_._2046 or 47770__SBML_DOTKSBML_DOT__peg_._267 or 47770__SBML_DOTKSBML_DOT__peg_._457 or 47770__SBML_DOTKSBML_DOT__peg_._462).
- 2-Phospho-D-glycerate <=> 3-Phosphoglycerate in the cytosol. 2-Phospho-D-glycerate 2,3-phosphomutase (EC 5.4.2.1, 5.4.2.11, 5.4.2.12), encoded by 47770__SBML_DOTKSBML_DOT__peg_._1202 or 47770__SBML_DOTKSBML_DOT__peg_._1506.
- NAD + Ethanol <=> NADH + H+ + Acetaldehyde in the cytosol. Ethanol:NAD+ oxidoreductase (EC 1.1.1.1, 1.1.1.71), encoded by 47770__SBML_DOTKSBML_DOT__peg_._962 or 47770__SBML_DOTKSBML_DOT__peg_._962.
- Glucose-1-phosphate <=> D-glucose-6-phosphate in the cytosol. alpha-D-Glucose 1-phosphate 1,6-phosphomutase (EC 5.4.2.2, 5.4.2.5), encoded by 47770__SBML_DOTKSBML_DOT__peg_._715.
- D-Glucose <=> beta-D-Glucose in the cytosol. D-glucose 1-epimerase (EC 5.1.3.3), encoded by 47770__SBML_DOTKSBML_DOT__peg_._1111.

Genes: 47770__SBML_DOTKSBML_DOT__peg_._6, 47770__SBML_DOTKSBML_DOT__peg_._553, 47770__SBML_DOTKSBML_DOT__peg_._570, 47770__SBML_DOTKSBML_DOT__peg_._1802, 47770__SBML_DOTKSBML_DOT__peg_._1803, 47770__SBML_DOTKSBML_DOT__peg_._2046, 47770__SBML_DOTKSBML_DOT__peg_._267, 47770__SBML_DOTKSBML_DOT__peg_._457, 47770__SBML_DOTKSBML_DOT__peg_._462, 47770__SBML_DOTKSBML_DOT__peg_._243, 47770__SBML_DOTKSBML_DOT__peg_._291, 47770__SBML_DOTKSBML_DOT__peg_._1265, 47770__SBML_DOTKSBML_DOT__peg_._525, 47770__SBML_DOTKSBML_DOT__peg_._602, 47770__SBML_DOTKSBML_DOT__peg_._245, 47770__SBML_DOTKSBML_DOT__peg_._244, 47770__SBML_DOTKSBML_DOT__peg_._1202, 47770__SBML_DOTKSBML_DOT__peg_._1506, 47770__SBML_DOTKSBML_DOT__peg_._962, 47770__SBML_DOTKSBML_DOT__peg_._466, 47770__SBML_DOTKSBML_DOT__peg_._715, 47770__SBML_DOTKSBML_DOT__peg_._1111

Subsystem: Glycolysis / Gluconeogenesis